One subsystem of Pseudomonas_E_sp_S3_bc03 (TheMEMOLab/SalmonMicrobialGenomeAtlas_SMGA), a genome-scale metabolic model of an organism or community that the file does not name: 102 reactions and 36 genes (part 2 of 2).

- ATP + Coenzyme A + Hexadecenoate (n-C16:1) <=> AMP + Hexadecenoyl-CoA (n-C16:1CoA) + Diphosphate in the cytosol. Fatty-Acid- Coenzyme A Ligase (Hexadecenoate), encoded by Pseudomonas_E_sp._S3_bc03__testmultiplegenomes.RAST.CDS.4256 or Pseudomonas_E_sp._S3_bc03__testmultiplegenomes.RAST.CDS.4529 or Pseudomonas_E_sp._S3_bc03__testmultiplegenomes.RAST.CDS.4257.
- ATP + Coenzyme A + octadecanoate (n-C18:0) => AMP + Diphosphate + Stearoyl-CoA (n-C18:0CoA) in the cytosol. C180 Fatty Acid Activation, encoded by Pseudomonas_E_sp._S3_bc03__testmultiplegenomes.RAST.CDS.4529 or Pseudomonas_E_sp._S3_bc03__testmultiplegenomes.RAST.CDS.4257 or Pseudomonas_E_sp._S3_bc03__testmultiplegenomes.RAST.CDS.4256.
- ATP + Coenzyme A + octadecenoate (n-C18:1) => AMP + Octadecenoyl-CoA (n-C18:1CoA) + Diphosphate in the cytosol. C181 Fatty Acid Activation, encoded by Pseudomonas_E_sp._S3_bc03__testmultiplegenomes.RAST.CDS.4257 or Pseudomonas_E_sp._S3_bc03__testmultiplegenomes.RAST.CDS.4529 or Pseudomonas_E_sp._S3_bc03__testmultiplegenomes.RAST.CDS.4256.
- ATP + Coenzyme A + Fatty acid (Anteiso-C15:0) <=> fa4coa,Anteiso-C15:0 CoA Anteisopentadecanoyl-CoA + AMP + Diphosphate in the cytosol. fatty-acid--CoA ligase (ANTEISO15), encoded by Pseudomonas_E_sp._S3_bc03__testmultiplegenomes.RAST.CDS.4529 or Pseudomonas_E_sp._S3_bc03__testmultiplegenomes.RAST.CDS.4257 or Pseudomonas_E_sp._S3_bc03__testmultiplegenomes.RAST.CDS.4256.
- ATP + Coenzyme A + Fatty acid (Anteiso-C17:0) <=> fa12coa,Anteiso-C17:0 CoA Anteisoheptadecanoyl-CoA + AMP + Diphosphate in the cytosol. fatty-acid--CoA ligase (ANTEISO17), encoded by Pseudomonas_E_sp._S3_bc03__testmultiplegenomes.RAST.CDS.4256 or Pseudomonas_E_sp._S3_bc03__testmultiplegenomes.RAST.CDS.4529 or Pseudomonas_E_sp._S3_bc03__testmultiplegenomes.RAST.CDS.4257.
- ATP + Coenzyme A + Fatty acid (Iso-C14:0) <=> AMP + fa1coa,Iso-C14:0 CoA Isotetradecanoyl-CoA + Diphosphate in the cytosol. fatty-acid--CoA ligase (ISO14), encoded by Pseudomonas_E_sp._S3_bc03__testmultiplegenomes.RAST.CDS.4257 or Pseudomonas_E_sp._S3_bc03__testmultiplegenomes.RAST.CDS.4529 or Pseudomonas_E_sp._S3_bc03__testmultiplegenomes.RAST.CDS.4256.
- ATP + Coenzyme A + Fatty acid (Iso-C15:0) <=> AMP + fa3coa,Iso-C15:0 CoA Isopentadecanoyl-CoA + Diphosphate in the cytosol. fatty-acid--CoA ligase (ISO15), encoded by Pseudomonas_E_sp._S3_bc03__testmultiplegenomes.RAST.CDS.4257 or Pseudomonas_E_sp._S3_bc03__testmultiplegenomes.RAST.CDS.4529 or Pseudomonas_E_sp._S3_bc03__testmultiplegenomes.RAST.CDS.4256.
- ATP + Coenzyme A + Fatty acid (iso-C16:0) <=> AMP + fa6coa,Iso-C16:0 CoA Isohexadecanoyl-CoA + Diphosphate in the cytosol. fatty-acid--CoA ligase (ISO16), encoded by Pseudomonas_E_sp._S3_bc03__testmultiplegenomes.RAST.CDS.4529 or Pseudomonas_E_sp._S3_bc03__testmultiplegenomes.RAST.CDS.4257 or Pseudomonas_E_sp._S3_bc03__testmultiplegenomes.RAST.CDS.4256.
- ATP + Coenzyme A + Fatty acid (Iso-C17:0) <=> AMP + fa11coa, Iso-C17:0 CoA Isoheptadecanoyl-CoA + Diphosphate in the cytosol. fatty-acid--CoA ligase (ISO17), encoded by Pseudomonas_E_sp._S3_bc03__testmultiplegenomes.RAST.CDS.4256 or Pseudomonas_E_sp._S3_bc03__testmultiplegenomes.RAST.CDS.4257 or Pseudomonas_E_sp._S3_bc03__testmultiplegenomes.RAST.CDS.4529.
- Acetoacetyl-CoA + proton + Nicotinamide adenine dinucleotide - reduced <=> (S)-3-hydroxybutanoyl-CoA(4-) + Nicotinamide adenine dinucleotide in the cytosol. 3-hydroxyacyl-CoA dehydrogenase (acetoacetyl-CoA) (EC 1.1.1.35), encoded by (Pseudomonas_E_sp._S3_bc03__testmultiplegenomes.RAST.CDS.874 or Pseudomonas_E_sp._S3_bc03__testmultiplegenomes.RAST.CDS.873 or Pseudomonas_E_sp._S3_bc03__testmultiplegenomes.RAST.CDS.2432 or Pseudomonas_E_sp._S3_bc03__testmultiplegenomes.RAST.CDS.4870) or (Pseudomonas_E_sp._S3_bc03__testmultiplegenomes.RAST.CDS.874 or Pseudomonas_E_sp._S3_bc03__testmultiplegenomes.RAST.CDS.873 or Pseudomonas_E_sp._S3_bc03__testmultiplegenomes.RAST.CDS.2432 or Pseudomonas_E_sp._S3_bc03__testmultiplegenomes.RAST.CDS.4144 or Pseudomonas_E_sp._S3_bc03__testmultiplegenomes.RAST.CDS.4870 or Pseudomonas_E_sp._S3_bc03__testmultiplegenomes.RAST.CDS.250).
- (S)-3-hydroxybutanoyl-CoA(4-) <=> crotonoyl-CoA(4-) + Water in the cytosol. 3-hydroxyacyl-CoA dehydratase (3-hydroxybutanoyl-CoA) (EC 4.2.1.150, 4.2.1.17, 4.2.1.55), encoded by (Pseudomonas_E_sp._S3_bc03__testmultiplegenomes.RAST.CDS.874 or Pseudomonas_E_sp._S3_bc03__testmultiplegenomes.RAST.CDS.873 or Pseudomonas_E_sp._S3_bc03__testmultiplegenomes.RAST.CDS.4144 or Pseudomonas_E_sp._S3_bc03__testmultiplegenomes.RAST.CDS.2432 or Pseudomonas_E_sp._S3_bc03__testmultiplegenomes.RAST.CDS.250 or Pseudomonas_E_sp._S3_bc03__testmultiplegenomes.RAST.CDS.4870) or Pseudomonas_E_sp._S3_bc03__testmultiplegenomes.RAST.CDS.5969.
- 3-Oxohexanoyl-CoA + proton + Nicotinamide adenine dinucleotide - reduced <=> (S)-3-Hydroxyhexanoyl-CoA + Nicotinamide adenine dinucleotide in the cytosol. 3-hydroxyacyl-CoA dehydrogenase (3-oxohexanoyl-CoA) (EC 1.1.1.211, 1.1.1.35), encoded by Pseudomonas_E_sp._S3_bc03__testmultiplegenomes.RAST.CDS.2432 or Pseudomonas_E_sp._S3_bc03__testmultiplegenomes.RAST.CDS.4870 or Pseudomonas_E_sp._S3_bc03__testmultiplegenomes.RAST.CDS.874 or Pseudomonas_E_sp._S3_bc03__testmultiplegenomes.RAST.CDS.873.
- (3S)-3-Hydroxyadipyl-CoA + Nicotinamide adenine dinucleotide => proton + Nicotinamide adenine dinucleotide - reduced + 3-Oxoadipyl-CoA in the cytosol. 3-hydroxyadipyl-CoA dehydrogenase (NADH) (EC 1.1.1.157, 1.1.1.35), encoded by Pseudomonas_E_sp._S3_bc03__testmultiplegenomes.RAST.CDS.2432 or Pseudomonas_E_sp._S3_bc03__testmultiplegenomes.RAST.CDS.4870 or Pseudomonas_E_sp._S3_bc03__testmultiplegenomes.RAST.CDS.874 or Pseudomonas_E_sp._S3_bc03__testmultiplegenomes.RAST.CDS.873.
- Acetyl-ACP + proton + Malonyl-[acyl-carrier protein] => acyl carrier protein + Acetoacetyl-ACP + Carbon dioxide in the cytosol. beta-ketoacyl-ACP synthase (EC 2.3.1.-, 2.3.1.179, 2.3.1.180), encoded by Pseudomonas_E_sp._S3_bc03__testmultiplegenomes.RAST.CDS.4521 or Pseudomonas_E_sp._S3_bc03__testmultiplegenomes.RAST.CDS.2273 or (Pseudomonas_E_sp._S3_bc03__testmultiplegenomes.RAST.CDS.4707 or Pseudomonas_E_sp._S3_bc03__testmultiplegenomes.RAST.CDS.4583) or Pseudomonas_E_sp._S3_bc03__testmultiplegenomes.RAST.CDS.2270 or Pseudomonas_E_sp._S3_bc03__testmultiplegenomes.RAST.CDS.2254.
- acyl carrier protein + ATP + tetradecenoate (n-C14:1) => AMP + Diphosphate + cis-tetradec-7-enoyl-[acyl-carrier protein] (n-C14:1) in the cytosol. acyl-[acyl-carrier-protein] synthetase  (n-C14:1) (EC 6.2.1.20), encoded by Pseudomonas_E_sp._S3_bc03__testmultiplegenomes.RAST.CDS.2256 or Pseudomonas_E_sp._S3_bc03__testmultiplegenomes.RAST.CDS.2257 or Pseudomonas_E_sp._S3_bc03__testmultiplegenomes.RAST.CDS.4582.
- acyl carrier protein + ATP + Hexadecanoate (n-C16:0) => AMP + Palmitoyl-ACP (n-C16:0ACP) + Diphosphate in the cytosol. acyl-[acyl-carrier-protein] synthetase  (n-C16:0) (EC 6.2.1.20), encoded by Pseudomonas_E_sp._S3_bc03__testmultiplegenomes.RAST.CDS.952.
- proton + Malonyl-[acyl-carrier protein] + Palmitoyl-ACP (n-C16:0ACP) => 3-Oxooctadecanoyl-[acyl-carrier protein] + acyl carrier protein + Carbon dioxide in the cytosol. 3-oxoacyl-[acyl-carrier-protein] synthase (n-C18:0) (EC 2.3.1.41), encoded by Pseudomonas_E_sp._S3_bc03__testmultiplegenomes.RAST.CDS.4521 or (Pseudomonas_E_sp._S3_bc03__testmultiplegenomes.RAST.CDS.4707 or Pseudomonas_E_sp._S3_bc03__testmultiplegenomes.RAST.CDS.4583) or Pseudomonas_E_sp._S3_bc03__testmultiplegenomes.RAST.CDS.2270 or Pseudomonas_E_sp._S3_bc03__testmultiplegenomes.RAST.CDS.2254.
- 3-Oxooctadecanoyl-[acyl-carrier protein] + proton + Nicotinamide adenine dinucleotide phosphate - reduced <=> (R)-3-Hydroxyoctadecanoyl-[acyl-carrier protein] + Nicotinamide adenine dinucleotide phosphate in the cytosol. 3-oxoacyl-[acyl-carrier-protein] reductase (n-C18:0) (EC 1.1.1.100), encoded by Pseudomonas_E_sp._S3_bc03__testmultiplegenomes.RAST.CDS.4581.
- (R)-3-Hydroxyoctadecanoyl-[acyl-carrier protein] => Water + trans-octadec-2-enoyl-[acyl-carrier protein] in the cytosol. 3-hydroxyacyl-[acyl-carrier-protein] dehydratase (n-C18:0) (EC 2.3.1.-, 4.2.1.-, 4.2.1.61), encoded by Pseudomonas_E_sp._S3_bc03__testmultiplegenomes.RAST.CDS.1548.
- proton + Nicotinamide adenine dinucleotide - reduced + trans-octadec-2-enoyl-[acyl-carrier protein] => Nicotinamide adenine dinucleotide + Octadecanoyl-ACP (n-C18:0ACP) in the cytosol. enoyl-[acyl-carrier-protein] reductase (NADH) (n-C18:0) (EC 1.3.1.9), encoded by Pseudomonas_E_sp._S3_bc03__testmultiplegenomes.RAST.CDS.5460.
- acyl carrier protein + ATP + Hexadecenoate (n-C16:1) => AMP + cis-hexadec-9-enoyl-[acyl-carrier protein] (n-C16:1) + Diphosphate in the cytosol. acyl-[acyl-carrier-protein] synthetase  (n-C16:1), encoded by Pseudomonas_E_sp._S3_bc03__testmultiplegenomes.RAST.CDS.952 or (Pseudomonas_E_sp._S3_bc03__testmultiplegenomes.RAST.CDS.2256 or Pseudomonas_E_sp._S3_bc03__testmultiplegenomes.RAST.CDS.2257 or Pseudomonas_E_sp._S3_bc03__testmultiplegenomes.RAST.CDS.4582).
- acyl carrier protein + ATP + laurate => AMP + Dodecanoyl-ACP (n-C12:0ACP) + Diphosphate in the cytosol. acyl-[acyl-carrier-protein] synthetase  (n-C12:0) (EC 6.2.1.), encoded by (Pseudomonas_E_sp._S3_bc03__testmultiplegenomes.RAST.CDS.2256 or Pseudomonas_E_sp._S3_bc03__testmultiplegenomes.RAST.CDS.2257 or Pseudomonas_E_sp._S3_bc03__testmultiplegenomes.RAST.CDS.4582) or Pseudomonas_E_sp._S3_bc03__testmultiplegenomes.RAST.CDS.952.
- Dodecanoyl-ACP (n-C12:0ACP) + proton + Malonyl-[acyl-carrier protein] => 3-Oxotetradecanoyl-[acyl-carrier protein] + acyl carrier protein + Carbon dioxide in the cytosol. 3-oxoacyl-[acyl-carrier-protein] synthase (n-C14:0) (EC 2.3.1.86), encoded by Pseudomonas_E_sp._S3_bc03__testmultiplegenomes.RAST.CDS.4521 or (Pseudomonas_E_sp._S3_bc03__testmultiplegenomes.RAST.CDS.4583 or Pseudomonas_E_sp._S3_bc03__testmultiplegenomes.RAST.CDS.4707) or Pseudomonas_E_sp._S3_bc03__testmultiplegenomes.RAST.CDS.2270 or Pseudomonas_E_sp._S3_bc03__testmultiplegenomes.RAST.CDS.2254.
- 3-Oxotetradecanoyl-[acyl-carrier protein] + proton + Nicotinamide adenine dinucleotide phosphate - reduced <=> (R)-3-Hydroxytetradecanoyl-[acyl-carrier protein] + Nicotinamide adenine dinucleotide phosphate in the cytosol. 3-oxoacyl-[acyl-carrier-protein] reductase (n-C14:0) (EC 1.1.1.100, 2.3.1.-, 2.3.1.85), encoded by Pseudomonas_E_sp._S3_bc03__testmultiplegenomes.RAST.CDS.4581.
- (R)-3-Hydroxytetradecanoyl-[acyl-carrier protein] => Water + trans-Tetradec-2-enoyl-[acyl-carrier protein] in the cytosol. 3-hydroxyacyl-[acyl-carrier-protein] dehydratase (n-C14:0) (EC 2.3.1.-, 2.3.1.85, 2.3.1.86), encoded by Pseudomonas_E_sp._S3_bc03__testmultiplegenomes.RAST.CDS.4522.
- proton + Nicotinamide adenine dinucleotide - reduced + trans-Tetradec-2-enoyl-[acyl-carrier protein] => Myristoyl-ACP (n-C14:0ACP) + Nicotinamide adenine dinucleotide in the cytosol. enoyl-[acyl-carrier-protein] reductase (NADH) (n-C14:0) (EC 2.3.1.-), encoded by Pseudomonas_E_sp._S3_bc03__testmultiplegenomes.RAST.CDS.5460.
- proton + Malonyl-[acyl-carrier protein] + Myristoyl-ACP (n-C14:0ACP) => 3-Oxohexadecanoyl-[acyl-carrier protein] + acyl carrier protein + Carbon dioxide in the cytosol. 3-oxoacyl-[acyl-carrier-protein] synthase (n-C16:0) (EC 2.3.1.86), encoded by Pseudomonas_E_sp._S3_bc03__testmultiplegenomes.RAST.CDS.4521 or Pseudomonas_E_sp._S3_bc03__testmultiplegenomes.RAST.CDS.2273 or (Pseudomonas_E_sp._S3_bc03__testmultiplegenomes.RAST.CDS.4583 or Pseudomonas_E_sp._S3_bc03__testmultiplegenomes.RAST.CDS.4707) or Pseudomonas_E_sp._S3_bc03__testmultiplegenomes.RAST.CDS.2270 or Pseudomonas_E_sp._S3_bc03__testmultiplegenomes.RAST.CDS.2254.
- 3-Oxohexadecanoyl-[acyl-carrier protein] + proton + Nicotinamide adenine dinucleotide phosphate - reduced <=> R-3-hydroxypalmitoyl-[acyl-carrier protein] + Nicotinamide adenine dinucleotide phosphate in the cytosol. 3-oxoacyl-[acyl-carrier-protein] reductase (n-C16:0) (EC 1.1.1.100, 2.3.1.-, 2.3.1.85), encoded by Pseudomonas_E_sp._S3_bc03__testmultiplegenomes.RAST.CDS.2272 or Pseudomonas_E_sp._S3_bc03__testmultiplegenomes.RAST.CDS.4581.
- R-3-hydroxypalmitoyl-[acyl-carrier protein] => Water + trans-Hexadec-2-enoyl-[acyl-carrier protein] in the cytosol. 3-hydroxyacyl-[acyl-carrier-protein] dehydratase (n-C16:0) (EC 2.3.1.-, 2.3.1.85, 2.3.1.86), encoded by Pseudomonas_E_sp._S3_bc03__testmultiplegenomes.RAST.CDS.1548 or Pseudomonas_E_sp._S3_bc03__testmultiplegenomes.RAST.CDS.4522.
- proton + Nicotinamide adenine dinucleotide - reduced + trans-Hexadec-2-enoyl-[acyl-carrier protein] => Nicotinamide adenine dinucleotide + Palmitoyl-ACP (n-C16:0ACP) in the cytosol. enoyl-[acyl-carrier-protein] reductase (NADH) (n-C16:0) (EC 1.3.1.9), encoded by Pseudomonas_E_sp._S3_bc03__testmultiplegenomes.RAST.CDS.5460.
- acyl carrier protein + ATP + Decanoate (n-C10:0) => AMP + Decanoyl-ACP (n-C10:0ACP) + Diphosphate in the cytosol. acyl-[acyl-carrier-protein] synthetase  (n-C10:0) (EC 6.2.1.20), encoded by Pseudomonas_E_sp._S3_bc03__testmultiplegenomes.RAST.CDS.952 or (Pseudomonas_E_sp._S3_bc03__testmultiplegenomes.RAST.CDS.4582 or Pseudomonas_E_sp._S3_bc03__testmultiplegenomes.RAST.CDS.2257 or Pseudomonas_E_sp._S3_bc03__testmultiplegenomes.RAST.CDS.2256).
- Decanoyl-ACP (n-C10:0ACP) + proton + Malonyl-[acyl-carrier protein] => 3-Oxododecanoyl-[acyl-carrier protein] + acyl carrier protein + Carbon dioxide in the cytosol. 3-oxoacyl-[acyl-carrier-protein] synthase (n-C12:0) (EC 2.3.1.86), encoded by Pseudomonas_E_sp._S3_bc03__testmultiplegenomes.RAST.CDS.4521 or (Pseudomonas_E_sp._S3_bc03__testmultiplegenomes.RAST.CDS.4583 or Pseudomonas_E_sp._S3_bc03__testmultiplegenomes.RAST.CDS.4707) or Pseudomonas_E_sp._S3_bc03__testmultiplegenomes.RAST.CDS.2270 or Pseudomonas_E_sp._S3_bc03__testmultiplegenomes.RAST.CDS.2254.
- 3-Oxododecanoyl-[acyl-carrier protein] + proton + Nicotinamide adenine dinucleotide phosphate - reduced <=> (R)-3-Hydroxydodecanoyl-[acyl-carrier protein] + Nicotinamide adenine dinucleotide phosphate in the cytosol. 3-oxoacyl-[acyl-carrier-protein] reductase (n-C12:0) (EC 1.1.1.100, 2.3.1.-, 2.3.1.85), encoded by Pseudomonas_E_sp._S3_bc03__testmultiplegenomes.RAST.CDS.4581.
- (R)-3-Hydroxydodecanoyl-[acyl-carrier protein] => Water + trans-Dodec-2-enoyl-[acyl-carrier protein] in the cytosol. 3-hydroxyacyl-[acyl-carrier-protein] dehydratase (n-C12:0) (EC 2.3.1.-, 2.3.1.85, 2.3.1.86), encoded by Pseudomonas_E_sp._S3_bc03__testmultiplegenomes.RAST.CDS.1548 or Pseudomonas_E_sp._S3_bc03__testmultiplegenomes.RAST.CDS.4522.
- proton + Nicotinamide adenine dinucleotide - reduced + trans-Dodec-2-enoyl-[acyl-carrier protein] => Dodecanoyl-ACP (n-C12:0ACP) + Nicotinamide adenine dinucleotide in the cytosol. enoyl-[acyl-carrier-protein] reductase (NADH) (n-C12:0) (EC 2.3.1.-), encoded by Pseudomonas_E_sp._S3_bc03__testmultiplegenomes.RAST.CDS.5460.
- acyl carrier protein + ATP + octanoate (n-C8:0) => AMP + Octanoyl-ACP (n-C8:0ACP) + Diphosphate in the cytosol. acyl-[acyl-carrier-protein] synthetase  (n-C8:0) (EC 6.2.1.), encoded by Pseudomonas_E_sp._S3_bc03__testmultiplegenomes.RAST.CDS.952.
- proton + Malonyl-[acyl-carrier protein] + Octanoyl-ACP (n-C8:0ACP) => 3-Oxodecanoyl-[acyl-carrier protein] + acyl carrier protein + Carbon dioxide in the cytosol. 3-oxoacyl-[acyl-carrier-protein] synthase (n-C10:0) (EC 2.3.1.86), encoded by Pseudomonas_E_sp._S3_bc03__testmultiplegenomes.RAST.CDS.4521 or (Pseudomonas_E_sp._S3_bc03__testmultiplegenomes.RAST.CDS.4707 or Pseudomonas_E_sp._S3_bc03__testmultiplegenomes.RAST.CDS.4583) or Pseudomonas_E_sp._S3_bc03__testmultiplegenomes.RAST.CDS.2270 or Pseudomonas_E_sp._S3_bc03__testmultiplegenomes.RAST.CDS.2254.
- 3-Oxodecanoyl-[acyl-carrier protein] + proton + Nicotinamide adenine dinucleotide phosphate - reduced <=> (R)-3-Hydroxydecanoyl-[acyl-carrier protein] + Nicotinamide adenine dinucleotide phosphate in the cytosol. 3-oxoacyl-[acyl-carrier-protein] reductase (n-C10:0) (EC 1.1.1.100, 2.3.1.-, 2.3.1.85), encoded by Pseudomonas_E_sp._S3_bc03__testmultiplegenomes.RAST.CDS.2272 or Pseudomonas_E_sp._S3_bc03__testmultiplegenomes.RAST.CDS.4581.
- (R)-3-Hydroxydecanoyl-[acyl-carrier protein] => Water + trans-Dec-2-enoyl-[acyl-carrier protein] in the cytosol. 3-hydroxyacyl-[acyl-carrier-protein] dehydratase (n-C10:0) (EC 2.3.1.-, 2.3.1.85, 2.3.1.86), encoded by Pseudomonas_E_sp._S3_bc03__testmultiplegenomes.RAST.CDS.4522.
- proton + Nicotinamide adenine dinucleotide - reduced + trans-Dec-2-enoyl-[acyl-carrier protein] => Decanoyl-ACP (n-C10:0ACP) + Nicotinamide adenine dinucleotide in the cytosol. enoyl-[acyl-carrier-protein] reductase (NADH) (n-C10:0) (EC 2.3.1.-), encoded by Pseudomonas_E_sp._S3_bc03__testmultiplegenomes.RAST.CDS.5460.
- Acetoacetyl-ACP + proton + Nicotinamide adenine dinucleotide phosphate - reduced <=> (3R)-3-Hydroxyacyl-[acyl-carrier protein] + Nicotinamide adenine dinucleotide phosphate in the cytosol. 3-oxoacyl-[acyl-carrier-protein] reductase (n-C4:0) (EC 1.1.1.100), encoded by Pseudomonas_E_sp._S3_bc03__testmultiplegenomes.RAST.CDS.2272 or Pseudomonas_E_sp._S3_bc03__testmultiplegenomes.RAST.CDS.4581.
- (3R)-3-Hydroxyacyl-[acyl-carrier protein] => But-2-enoyl-[acyl-carrier protein] + Water in the cytosol. 3-hydroxyacyl-[acyl-carrier-protein] dehydratase (n-C4:0) (EC 4.2.1.58), encoded by Pseudomonas_E_sp._S3_bc03__testmultiplegenomes.RAST.CDS.4522.
- But-2-enoyl-[acyl-carrier protein] + proton + Nicotinamide adenine dinucleotide - reduced => Butyryl-ACP (n-C4:0ACP) + Nicotinamide adenine dinucleotide in the cytosol. enoyl-[acyl-carrier-protein] reductase (NADH) (n-C4:0) (EC 2.3.1.-), encoded by Pseudomonas_E_sp._S3_bc03__testmultiplegenomes.RAST.CDS.5460.
- Butyryl-ACP (n-C4:0ACP) + proton + Malonyl-[acyl-carrier protein] => 3-Oxohexanoyl-[acyl-carrier protein] + acyl carrier protein + Carbon dioxide in the cytosol. 3-oxoacyl-[acyl-carrier-protein] synthase (n-C6:0) (EC 2.3.1.86), encoded by Pseudomonas_E_sp._S3_bc03__testmultiplegenomes.RAST.CDS.4521 or Pseudomonas_E_sp._S3_bc03__testmultiplegenomes.RAST.CDS.2273 or (Pseudomonas_E_sp._S3_bc03__testmultiplegenomes.RAST.CDS.4583 or Pseudomonas_E_sp._S3_bc03__testmultiplegenomes.RAST.CDS.4707) or Pseudomonas_E_sp._S3_bc03__testmultiplegenomes.RAST.CDS.2270 or Pseudomonas_E_sp._S3_bc03__testmultiplegenomes.RAST.CDS.2254.
- 3-Oxohexanoyl-[acyl-carrier protein] + proton + Nicotinamide adenine dinucleotide phosphate - reduced <=> (R)-3-Hydroxyhexanoyl-[acyl-carrier protein] + Nicotinamide adenine dinucleotide phosphate in the cytosol. 3-oxoacyl-[acyl-carrier-protein] reductase (n-C6:0) (EC 1.1.1.100, 2.3.1.-, 2.3.1.85), encoded by Pseudomonas_E_sp._S3_bc03__testmultiplegenomes.RAST.CDS.2272 or Pseudomonas_E_sp._S3_bc03__testmultiplegenomes.RAST.CDS.4581.
- (R)-3-Hydroxyhexanoyl-[acyl-carrier protein] => Water + trans-Hex-2-enoyl-[acyl-carrier protein] in the cytosol. 3-hydroxyacyl-[acyl-carrier-protein] dehydratase (n-C6:0) (EC 2.3.1.-, 2.3.1.85, 2.3.1.86), encoded by Pseudomonas_E_sp._S3_bc03__testmultiplegenomes.RAST.CDS.1548 or Pseudomonas_E_sp._S3_bc03__testmultiplegenomes.RAST.CDS.4522.
- proton + Nicotinamide adenine dinucleotide - reduced + trans-Hex-2-enoyl-[acyl-carrier protein] => Hexanoyl-ACP (n-C6:0ACP) + Nicotinamide adenine dinucleotide in the cytosol. enoyl-[acyl-carrier-protein] reductase (NADH) (n-C6:0) (EC 2.3.1.-), encoded by Pseudomonas_E_sp._S3_bc03__testmultiplegenomes.RAST.CDS.5460.
- proton + Hexanoyl-ACP (n-C6:0ACP) + Malonyl-[acyl-carrier protein] => 3-Oxooctanoyl-[acyl-carrier protein] + acyl carrier protein + Carbon dioxide in the cytosol. 3-oxoacyl-[acyl-carrier-protein] synthase (n-C8:0) (EC 2.3.1.86), encoded by Pseudomonas_E_sp._S3_bc03__testmultiplegenomes.RAST.CDS.4521 or Pseudomonas_E_sp._S3_bc03__testmultiplegenomes.RAST.CDS.2273 or (Pseudomonas_E_sp._S3_bc03__testmultiplegenomes.RAST.CDS.4583 or Pseudomonas_E_sp._S3_bc03__testmultiplegenomes.RAST.CDS.4707) or Pseudomonas_E_sp._S3_bc03__testmultiplegenomes.RAST.CDS.2270 or Pseudomonas_E_sp._S3_bc03__testmultiplegenomes.RAST.CDS.2254.
- 3-Oxooctanoyl-[acyl-carrier protein] + proton + Nicotinamide adenine dinucleotide phosphate - reduced <=> (R)-3-Hydroxyoctanoyl-[acyl-carrier protein] + Nicotinamide adenine dinucleotide phosphate in the cytosol. 3-oxoacyl-[acyl-carrier-protein] reductase (n-C8:0) (EC 1.1.1.100, 2.3.1.-, 2.3.1.85), encoded by Pseudomonas_E_sp._S3_bc03__testmultiplegenomes.RAST.CDS.2272 or Pseudomonas_E_sp._S3_bc03__testmultiplegenomes.RAST.CDS.4581.
- (R)-3-Hydroxyoctanoyl-[acyl-carrier protein] => Water + trans-Oct-2-enoyl-[acyl-carrier protein] in the cytosol. 3-hydroxyacyl-[acyl-carrier-protein] dehydratase (n-C8:0) (EC 2.3.1.-, 2.3.1.85, 2.3.1.86), encoded by Pseudomonas_E_sp._S3_bc03__testmultiplegenomes.RAST.CDS.1548 or Pseudomonas_E_sp._S3_bc03__testmultiplegenomes.RAST.CDS.4522.
- proton + Nicotinamide adenine dinucleotide - reduced + trans-Oct-2-enoyl-[acyl-carrier protein] => Nicotinamide adenine dinucleotide + Octanoyl-ACP (n-C8:0ACP) in the cytosol. enoyl-[acyl-carrier-protein] reductase (NADH) (n-C8:0) (EC 2.3.1.-), encoded by Pseudomonas_E_sp._S3_bc03__testmultiplegenomes.RAST.CDS.5460.

Subsystem: Fatty acid synthesis